Starch and sucrose metabolism in Hoylesella saccharolytica F0055
Subsystem of 1127699.140 (emmamglass/ProbioticsAndWomensHealth), a genome-scale metabolic model of Hoylesella saccharolytica F0055. It holds 12 reactions and 17 genes.
The model file names no subsystems; reactions are grouped by the subsystem or pathway that their identifiers have in BiGG, VMH, KEGG or MetaCyc, so a group may be only a fragment of its pathway.
The model names genes by KEGG entries, such as poc:NCTC13071_01995. These are probably homologs, not this organism's own genes.

- Maltose <=> TRHL in the cytosol. Maltose alpha-D-glucosylmutase (EC 5.4.99.16), encoded by poc:NCTC13071_01995.
- beta-D-Glucose 1-phosphate <=> beta-D-Glucose 6-phosphate in the cytosol. beta-D-Glucose 1-phosphate 1,6-phosphomutase (EC 5.4.2.6), encoded by peo:AS203_06580 or peo:AS203_06720.
- D-Glucoside + H2O <=> ROH + D-Glucose in the cytosol. D-Glucoside glucohydrolase (EC 3.2.1.21), encoded by pary:A4V02_09075 or boa:Bovatus_02941 or poc:NCTC13071_02000 or ffa:FFWV33_15325.
- CELB + H2O <=> 2 beta-D-Glucose in the cytosol. Cellobiose Glucohydrolase (EC 3.2.1.21), encoded by pary:A4V02_09075 or boa:Bovatus_02941 or poc:NCTC13071_02000 or ffa:FFWV33_15325.
- Brachiose + H2O <=> beta-D-Glucose + ALPHA-D-GLUCOSE in the cytosol. Isomaltose 6-alpha-D-glucanohydrolase (EC 3.2.1.10), encoded by acm:AciX9_0202.
- H2O + Sucrose <=> ALPHA-D-GLUCOSE + FRUCTOSE in the cytosol. R06088 (EC 3.2.1.20, 3.2.1.26, 3.2.1.48), encoded by kpj:N559_3834 or hqi:H9L05_15430.
- H2O + Maltose <=> 2 ALPHA-D-GLUCOSE in the cytosol. maltose glucohydrolase (EC 3.2.1.20), encoded by hqi:H9L05_15430.
- FRUCTOSE + ATP <=> ADP + H+ + 6-O-phosphonato-beta-D-fructofuranose in the cytosol. Hexokinase (EC 2.7.1.1, 2.7.1.4), encoded by pit:PIN17_A0136.
- Amylose + Glucose-1-phosphate <=> Phosphate + Starch in the cytosol. 1,4-alpha-D-Glucan:orthophosphate alpha-D-glucosyltransferase (EC 2.4.1.1), encoded by poc:NCTC13071_00989 or peo:AS203_06950 or ttz:FHG85_03040 or peo:AS203_11280.
- ATP + Glucose-1-phosphate => ADPglucose + PPi in the cytosol. Adenosine Diphosphate Glucose Pyrophosphorylase (EC 2.7.7.27), encoded by spon:HME9304_00711.
- UDPglucuronate <=> UDPgalacturonate in the cytosol. UDP glucuronic epimerase (EC 5.1.3.6), encoded by deo:CAY53_10930.
- 6-Phosphosucrose + H2O <=> D-glucose-6-phosphate + D-Fructose in the cytosol. Beta-Fructofuranosidase (EC 3.2.1.26), encoded by kpj:N559_3834.